One subsystem of SRR9219936.asm1 (Gibbons-Lab/2021_microbiome_course_data), a genome-scale metabolic model of an organism or community that the file does not name: 20 reactions and 13 genes.
The model file names no subsystems; reactions are grouped by the subsystem or pathway that their identifiers have in BiGG, VMH, KEGG or MetaCyc, so a group may be only a fragment of its pathway.

1. Betaine-aldehyde dehydrogenase, EC 1.2.1.8
   Betaine aldehyde + H2O + NADP+ => Glycine betaine + 2 H+ + NADPH  (cytosol)
   Genes: k141_550_176
   Rhea 30067, 30068; KEGG R02566; MetaNetX MNXR96238

2. Glycine betaine demethylase
   Glycine betaine + H2O + O2 => N,N-Dimethylglycine + Formaldehyde + Hydrogen peroxide  (cytosol)
   Genes: k141_1004_14

3. Dimethylglycine dehydrogenase
   N,N-Dimethylglycine + H2O + NAD+ <=> Formaldehyde + H+ + NADH + Sarcosine  (cytosol)
   Genes: k141_1054_6 and k141_308_72

4. Sarcosine oxidase  tetrahydrofolate dependent
   O2 + Sarcosine + 5,6,7,8-Tetrahydrofolate => Glycine + Hydrogen peroxide + 5,10-Methylenetetrahydrofolate  (cytosol)
   Genes: k141_1213_26

5. Creatinase
   Creatine cytosol + H2O => Sarcosine + Urea  (cytosol)
   Genes: k141_936_45

6. Carnitine 3 dehydrogenase
   L-Carnitine + NAD+ => 3 dehydrocarnitine + H+ + NADH  (cytosol)

7. 3 oxoacid CoA transferase  Succinyl CoA dehydrocarnitine
   3 dehydrocarnitine + Succinyl-CoA => 3 dehydrocarnitine coenzyme A + Succinate  (cytosol)
   Genes: k141_1033_122 and k141_1033_123

8. Glycine betaine CoA C acetyltransferase
   CoA + 3 dehydrocarnitine coenzyme A <=> Acetyl-CoA + Glycine betaine coenzyme A  (cytosol)
   Genes: k141_1897_10

9. Glycine betaine CoA thioesterase
   Glycine betaine coenzyme A + H2O => CoA + Glycine betaine + H+  (cytosol)

10. Gamma glutamyl delta amino valeric acid hydrolase
   Gamma glutamyl gamma delta Aminovalerate acid + H2O => 5-Aminopentanoate + L-Glutamate  (cytosol)
   Genes: k141_1943_49

11. Gamma glutamyl cadaverine synthase
   1,5-Diaminopentane + ATP + L-Glutamate => ADP + Gamma glutamyl cadaverine synthase + H+ + Phosphate  (cytosol)
   Genes: k141_1943_50

12. Gamma glutamyl cadaverine oxidase
   Gamma glutamyl cadaverine synthase + H2O + O2 => Gamma glutamyl delta Aminopentanal + Hydrogen peroxide + Ammonium  (cytosol)
   Genes: k141_1943_46

13. Gamma glutamyl delta aminovalerate dehydrogenase
   Gamma glutamyl delta Aminopentanal + H2O + NAD+ <=> Gamma glutamyl gamma delta Aminovalerate acid + 2 H+ + NADH  (cytosol)
   Genes: k141_1943_47

14. Gamma glutamyl diaminopropane synthase
   1 3 Diaminopropane + ATP + L-Glutamate => ADP + Gamma glutamyl diaminopropane + H+ + Phosphate  (cytosol)
   Genes: k141_1943_50

15. Gamma glutamyl diaminopropane oxidase
   Gamma glutamyl diaminopropane + H2O + O2 => Gamma glutamyl beta Aminopropion aldehyde + Hydrogen peroxide + Ammonium  (cytosol)
   Genes: k141_1943_46

16. Gamma glutamyl beta aminopropionate dehydrogenase
   Gamma glutamyl beta Aminopropion aldehyde + H2O + NAD+ <=> Gamma glutamyl gamma beta Aminopropionate + 2 H+ + NADH  (cytosol)
   Genes: k141_1943_47

17. Gamma glutamyl beta aminopropionic acid hydrolase
   Gamma glutamyl gamma beta Aminopropionate + H2O => Beta-Alanine + L-Glutamate  (cytosol)
   Genes: k141_1943_49

18. Gamma glutamyl spermidine synthase
   ATP + L-Glutamate + Spermidine => ADP + Gamma glutamyl spermidine + H+ + Phosphate  (cytosol)
   Genes: k141_1943_50

19. Gamma glutamyl spermidine oxidase
   Gamma glutamyl spermidine + H2O + O2 => 1 3 Diaminopropane + Gamma-glutamyl-gamma-butyraldehyde + Hydrogen peroxide  (cytosol)
   Genes: k141_1943_46

20. Gamma glutamyl gamma aminobutyric acid dehydrogenase
   Gamma-glutamyl-gamma-butyraldehyde + H2O + NAD+ <=> Gamma-glutamyl-gamma aminobutyric acid + 2 H+ + NADH  (cytosol)
   Genes: k141_1943_47

Subsystem: Alternate Carbon and Nitrogen source, Amines and Polyamines Metabolism